A KEGG organism pathway
Organism: Paenibacillus stellifer (Prokaryotes > Bacteria > Bacilli > Paenibacillus)
Genes are placed on KEGG's reference pathway by orthology. The organism may not use every step.
Only part of this genome's gene assignments is listed here.

Reaction sequence 1
Step 1: ADP => dADP. dADP + Thioredoxin disulfide + H2O <=> Thioredoxin + ADP (R02017, EC 1.17.4.1). Catalysed by ribonucleoside-diphosphate reductase alpha chain: PSTEL_02555, PSTEL_11305; ribonucleoside-diphosphate reductase beta chain: PSTEL_02550.
Step 2: dADP <=> dATP. ATP + dADP <=> ADP + dATP (R01137, EC 2.7.4.6). Catalysed by nucleoside-diphosphate kinase: PSTEL_17500.
Step 3: New starting compound: GDP => dGDP. dGDP + Thioredoxin disulfide + H2O <=> GDP + Thioredoxin (R02019, EC 1.17.4.1). Catalysed by ribonucleoside-diphosphate reductase alpha chain: PSTEL_02555, PSTEL_11305; ribonucleoside-diphosphate reductase beta chain: PSTEL_02550.
Step 4: dGDP <=> dGTP. ATP + dGDP <=> ADP + dGTP (R01857, EC 2.7.4.6). Catalysed by nucleoside-diphosphate kinase: PSTEL_17500.
Step 5: New starting compound: CDP => dCDP. dCDP + Thioredoxin disulfide + H2O <=> Thioredoxin + CDP (R02024, EC 1.17.4.1). Catalysed by ribonucleoside-diphosphate reductase alpha chain: PSTEL_02555, PSTEL_11305; ribonucleoside-diphosphate reductase beta chain: PSTEL_02550.
Step 6: dCDP <=> dCTP. ATP + dCDP <=> ADP + dCTP (R02326, EC 2.7.4.6). Catalysed by nucleoside-diphosphate kinase: PSTEL_17500.
Step 7: New starting compound: UDP <=> dUDP. dUDP + Thioredoxin disulfide + H2O <=> Thioredoxin + UDP (R02018, EC 1.17.4.1). Catalysed by ribonucleoside-diphosphate reductase alpha chain: PSTEL_02555, PSTEL_11305; ribonucleoside-diphosphate reductase beta chain: PSTEL_02550.
Step 8: dUDP <=> dUTP. ATP + dUDP <=> ADP + dUTP (R02331, EC 2.7.4.6). Catalysed by nucleoside-diphosphate kinase: PSTEL_17500.

Reaction sequence 2
Step 1: UDP <=> dUDP. Reaction R02018 (PSTEL_02555, PSTEL_11305, PSTEL_02550), as in step 7 of reaction sequence 1.
Step 2: dUDP <=> dUTP. Reaction R02331 (PSTEL_17500), as in step 8 of reaction sequence 1.
Step 3: dUTP => dUMP. dUTP + H2O <=> dUMP + Diphosphate (R02100, EC 3.6.1.23). Catalysed by dUTP diphosphatase: PSTEL_16175.
Step 4: dUMP => dTMP. dUMP + 5,10-Methylenetetrahydrofolate <=> Dihydrofolate + dTMP (R02101, EC 2.1.1.45). Catalysed by thymidylate synthase: PSTEL_15550.
Step 5: dTMP => dTDP. ATP + dTMP <=> ADP + dTDP (R02094, EC 2.7.4.9). Catalysed by dTMP kinase: PSTEL_00100.
Step 6: dTDP <=> dTTP. ATP + dTDP <=> ADP + dTTP (R02093, EC 2.7.4.6). Catalysed by nucleoside-diphosphate kinase: PSTEL_17500.

Reaction sequence 3
Step 1: IMP => Xanthosine 5'-phosphate. IMP + NAD+ + H2O <=> Xanthosine 5'-phosphate + NADH + H+ (R01130, EC 1.1.1.205). Catalysed by IMP dehydrogenase: PSTEL_00760.
Step 2: Xanthosine 5'-phosphate => GMP. ATP + Xanthosine 5'-phosphate + Ammonia <=> AMP + Diphosphate + GMP (R01230, EC 6.3.5.2). Catalysed by GMP synthase (glutamine-hydrolysing): PSTEL_03530. Alternatively: ATP + Xanthosine 5'-phosphate + L-Glutamine + H2O <=> AMP + Diphosphate + GMP + L-Glutamate (R01231, EC 6.3.5.2). Catalysed by GMP synthase (glutamine-hydrolysing): PSTEL_03530.
Step 3: GMP <=> GDP. ATP + GMP <=> ADP + GDP (R00332, EC 2.7.4.8). Catalysed by guanylate kinase: PSTEL_12390.
Step 4: GDP <=> GTP. ATP + GDP <=> ADP + GTP (R00330, EC 2.7.4.6). Catalysed by nucleoside-diphosphate kinase: PSTEL_17500.

Reaction sequence 4
Step 1: UMP <=> UDP. ATP + UMP <=> ADP + UDP (R00158, EC 2.7.4.22). Catalysed by uridylate kinase: pyrH (PSTEL_16280).
Step 2: UDP <=> UTP. ATP + UDP <=> ADP + UTP (R00156, EC 2.7.4.6). Catalysed by nucleoside-diphosphate kinase: PSTEL_17500.
Step 3: UTP => CTP. ATP + UTP + Ammonia <=> ADP + Orthophosphate + CTP (R00571, EC 6.3.4.2). Catalysed by CTP synthase: PSTEL_00955. Alternatively: ATP + UTP + L-Glutamine + H2O <=> ADP + Orthophosphate + CTP + L-Glutamate (R00573, EC 6.3.4.2). Catalysed by CTP synthase: PSTEL_00955.
Step 4: CTP <=> CDP. ATP + CDP <=> ADP + CTP (R00570, EC 2.7.4.6). Catalysed by nucleoside-diphosphate kinase: PSTEL_17500.

Reaction sequence 5
Step 1: IMP => N6-(1,2-Dicarboxyethyl)-AMP. GTP + IMP + L-Aspartate <=> GDP + Orthophosphate + N6-(1,2-Dicarboxyethyl)-AMP (R01135, EC 6.3.4.4). Catalysed by adenylosuccinate synthase: PSTEL_26760.
Step 2: N6-(1,2-Dicarboxyethyl)-AMP => AMP. N6-(1,2-Dicarboxyethyl)-AMP <=> Fumarate + AMP (R01083, EC 4.3.2.2). Catalysed by adenylosuccinate lyase: PSTEL_03930.
Step 3: AMP <=> ADP. ATP + AMP <=> 2 ADP (R00127, EC 2.7.4.3). Catalysed by adenylate kinase: PSTEL_24030.
Step 4: ADP <=> ATP. ATP + NDP <=> ADP + Nucleoside triphosphate (R00331, EC 2.7.4.6). Catalysed by nucleoside-diphosphate kinase: PSTEL_17500.

Reaction sequence 6 (genes listed for only part of it)
Step 1: AMP => IMP. Reaction R00181.
Step 2: IMP => Inosine. IMP + H2O <=> Inosine + Orthophosphate (R01126, EC 3.1.3.5). Catalysed by 5'-nucleotidase: PSTEL_09815; 2',3'-cyclic-nucleotide 2'-phosphodiesterase / 3'-nucleotidase / 5'-nucleotidase: PSTEL_08495.
Step 3: From the substrate of step 1: AMP => Adenosine. AMP + H2O <=> Adenosine + Orthophosphate (R00183, EC 3.1.3.5). Catalysed by 5'-nucleotidase: PSTEL_09815; 2',3'-cyclic-nucleotide 2'-phosphodiesterase / 3'-nucleotidase / 5'-nucleotidase: PSTEL_08495.
Step 4: Adenosine => Inosine. Adenosine + H2O <=> Inosine + Ammonia (R01560, EC 3.5.4.4). Catalysed by purine-nucleoside/S-methyl-5'-thioadenosine phosphorylase / adenosine deaminase: PSTEL_19420.
Step 5: Inosine <=> Hypoxanthine. Inosine + Orthophosphate <=> Hypoxanthine + alpha-D-Ribose 1-phosphate (R01863, EC 2.4.2.1). Catalysed by purine-nucleoside phosphorylase: PSTEL_17975, PSTEL_17980; purine-nucleoside phosphorylase: PSTEL_18815; purine-nucleoside/S-methyl-5'-thioadenosine phosphorylase / adenosine deaminase: PSTEL_19420; purine/pyrimidine-nucleoside phosphorylase: PSTEL_07025.
Step 6: Hypoxanthine => Xanthine. Hypoxanthine + NAD+ + H2O <=> Xanthine + NADH + H+ (R01768, EC 1.17.1.4). Catalysed by xanthine dehydrogenase molybdenum-binding subunit: PSTEL_07610.
Step 7: Xanthine => Urate. Xanthine + NAD+ + H2O <=> Urate + NADH + H+ (R02103, EC 1.17.1.4). Catalysed by xanthine dehydrogenase molybdenum-binding subunit: PSTEL_07610.

Reaction sequence 7
Step 1: GMP => Guanosine. GMP + H2O <=> Guanosine + Orthophosphate (R01227, EC 3.1.3.5). Catalysed by 5'-nucleotidase: PSTEL_09815; 2',3'-cyclic-nucleotide 2'-phosphodiesterase / 3'-nucleotidase / 5'-nucleotidase: PSTEL_08495.
Step 2: Guanosine <=> Guanine. Guanosine + Orthophosphate <=> Guanine + alpha-D-Ribose 1-phosphate (R02147, EC 2.4.2.1). Catalysed by purine-nucleoside phosphorylase: PSTEL_17975, PSTEL_17980; purine-nucleoside phosphorylase: PSTEL_18815; purine-nucleoside/S-methyl-5'-thioadenosine phosphorylase / adenosine deaminase: PSTEL_19420; purine/pyrimidine-nucleoside phosphorylase: PSTEL_07025.
Step 3: Guanine => Xanthine. Guanine + H2O <=> Xanthine + Ammonia (R01676, EC 3.5.4.3). Catalysed by guanine deaminase: PSTEL_22570.
Step 4: Xanthine => Urate. Reaction R02103 (PSTEL_07610), as in step 7 of reaction sequence 6.

Further reactions
  Adenine <=> AMP. AMP + Diphosphate <=> Adenine + 5-Phospho-alpha-D-ribose 1-diphosphate (R00190, EC 2.4.2.7). Catalysed by adenine phosphoribosyltransferase: PSTEL_20315.
  Adenine => Hypoxanthine. Adenine + H2O <=> Hypoxanthine + Ammonia (R01244, EC 3.5.4.2). Catalysed by adenine deaminase: PSTEL_07650, PSTEL_18725.
  Hypoxanthine => IMP. IMP + Diphosphate <=> Hypoxanthine + 5-Phospho-alpha-D-ribose 1-diphosphate (R01132, EC 2.4.2.8). Catalysed by hypoxanthine phosphoribosyltransferase: PSTEL_00300.
  dGTP => Deoxyguanosine. dGTP + H2O <=> Deoxyguanosine + Triphosphate (R01856, EC 3.1.5.1). Catalysed by dGTPase: PSTEL_05925.
  dGMP => Deoxyguanosine. dGMP + H2O <=> Deoxyguanosine + Orthophosphate (R01968, EC 3.1.3.5). Catalysed by 5'-nucleotidase: PSTEL_09815; 2',3'-cyclic-nucleotide 2'-phosphodiesterase / 3'-nucleotidase / 5'-nucleotidase: PSTEL_08495.
  Deoxyguanosine <=> Guanine. Deoxyguanosine + Orthophosphate <=> Guanine + 2-Deoxy-D-ribose 1-phosphate (R01969, EC 2.4.2.1). Catalysed by purine-nucleoside phosphorylase: PSTEL_17975, PSTEL_17980; purine-nucleoside phosphorylase: PSTEL_18815.
  Guanine => GMP. GMP + Diphosphate <=> Guanine + 5-Phospho-alpha-D-ribose 1-diphosphate (R01229, EC 2.4.2.22, 2.4.2.8). Catalysed by hypoxanthine phosphoribosyltransferase: PSTEL_00300; xanthine phosphoribosyltransferase: PSTEL_02865, PSTEL_11185, PSTEL_26110.
  dGMP <=> dGDP. ATP + dGMP <=> ADP + dGDP (R02090, EC 2.7.4.8). Catalysed by guanylate kinase: PSTEL_12390.
  Cytosine => Uracil. Cytosine + H2O <=> Uracil + Ammonia (R00974, EC 3.5.4.1). Catalysed by cytosine/creatinine deaminase: PSTEL_09305, PSTEL_09315.
  Uracil => UMP. UMP + Diphosphate <=> Uracil + 5-Phospho-alpha-D-ribose 1-diphosphate (R00966, EC 2.4.2.9). Catalysed by uracil phosphoribosyltransferase: PSTEL_25250; pyrimidine operon attenuation protein / uracil phosphoribosyltransferase: PSTEL_19345.
  UMP => Uridine. UMP + H2O <=> Uridine + Orthophosphate (R00963, EC 3.1.3.5, 3.1.3.-). Catalysed by 5'-nucleotidase: PSTEL_09815; 2',3'-cyclic-nucleotide 2'-phosphodiesterase / 3'-nucleotidase / 5'-nucleotidase: PSTEL_08495; pyrimidine 5'-nucleotidase: PSTEL_07250.
  Uridine => UMP. ATP + Uridine <=> ADP + UMP (R00964, EC 2.7.1.48). Catalysed by uridine kinase: PSTEL_01670.
  Uridine => UMP. GTP + Uridine <=> GDP + UMP (R00968, EC 2.7.1.48). Catalysed by uridine kinase: PSTEL_01670.
  Uridine <=> Uracil. Uridine + Orthophosphate <=> Uracil + alpha-D-Ribose 1-phosphate (R01876, EC 2.4.2.2). Catalysed by pyrimidine-nucleoside phosphorylase: deoA (PSTEL_17970); purine/pyrimidine-nucleoside phosphorylase: PSTEL_07025.
  CMP => Cytidine. CMP + H2O <=> Cytidine + Orthophosphate (R00511, EC 3.1.3.5, 3.1.3.-). Catalysed by 5'-nucleotidase: PSTEL_09815; 2',3'-cyclic-nucleotide 2'-phosphodiesterase / 3'-nucleotidase / 5'-nucleotidase: PSTEL_08495; pyrimidine 5'-nucleotidase: PSTEL_07250.
  Cytidine => CMP. ATP + Cytidine <=> ADP + CMP (R00513, EC 2.7.1.48). Catalysed by uridine kinase: PSTEL_01670.
  CMP <=> CDP. ATP + CMP <=> ADP + CDP (R00512, EC 2.7.4.25). Catalysed by CMP/dCMP kinase: PSTEL_17605.
  Cytidine => CMP. GTP + Cytidine <=> GDP + CMP (R00517, EC 2.7.1.48). Catalysed by uridine kinase: PSTEL_01670.
  Cytidine => Uridine. Cytidine + H2O <=> Uridine + Ammonia (R01878, EC 3.5.4.5). Catalysed by cytidine deaminase: PSTEL_13925, PSTEL_19720.
  Cytidine <=> Cytosine. Cytidine + Orthophosphate <=> Cytosine + alpha-D-Ribose 1-phosphate (R02296, EC 2.4.2.2). Catalysed by pyrimidine-nucleoside phosphorylase: deoA; purine/pyrimidine-nucleoside phosphorylase: PSTEL_07025.
  dCMP => dUMP. dCMP + H2O <=> dUMP + Ammonia (R01663, EC 3.5.4.12). Catalysed by dCMP deaminase: PSTEL_20140.
  dUMP => dUDP. ATP + dUMP <=> ADP + dUDP (R02098, EC 2.7.4.9). Catalysed by dTMP kinase: PSTEL_00100.
  dUMP => Deoxyuridine. dUMP + H2O <=> Deoxyuridine + Orthophosphate (R02102, EC 3.1.3.5, 3.1.3.-). Catalysed by 5'-nucleotidase: PSTEL_09815; 2',3'-cyclic-nucleotide 2'-phosphodiesterase / 3'-nucleotidase / 5'-nucleotidase: PSTEL_08495; pyrimidine 5'-nucleotidase: PSTEL_07250.
  Deoxyuridine => dUMP. ATP + Deoxyuridine <=> ADP + dUMP (R02099, EC 2.7.1.21). Catalysed by thymidine kinase: PSTEL_18095.
  dCMP => Deoxycytidine. dCMP + H2O <=> Deoxycytidine + Orthophosphate (R01664, EC 3.1.3.5, 3.1.3.-). Catalysed by 5'-nucleotidase: PSTEL_09815; 2',3'-cyclic-nucleotide 2'-phosphodiesterase / 3'-nucleotidase / 5'-nucleotidase: PSTEL_08495; pyrimidine 5'-nucleotidase: PSTEL_07250.
  Deoxycytidine => dCMP. ATP + Deoxycytidine <=> ADP + dCMP (R01666, EC 2.7.1.74). Catalysed by deoxyadenosine/deoxycytidine kinase: PSTEL_10655.
  dCMP <=> dCDP. ATP + dCMP <=> ADP + dCDP (R01665, EC 2.7.4.25). Catalysed by CMP/dCMP kinase: PSTEL_17605.
  Deoxycytidine => Deoxyuridine. Deoxycytidine + H2O <=> Deoxyuridine + Ammonia (R02485, EC 3.5.4.5). Catalysed by cytidine deaminase: PSTEL_13925, PSTEL_19720.
  dTMP => Thymidine. dTMP + H2O <=> Thymidine + Orthophosphate (R01569, EC 3.1.3.5, 3.1.3.-). Catalysed by 5'-nucleotidase: PSTEL_09815; 2',3'-cyclic-nucleotide 2'-phosphodiesterase / 3'-nucleotidase / 5'-nucleotidase: PSTEL_08495; pyrimidine 5'-nucleotidase: PSTEL_07250.
  Thymidine => dTMP. ATP + Thymidine <=> ADP + dTMP (R01567, EC 2.7.1.21). Catalysed by thymidine kinase: PSTEL_18095.
  Thymidine <=> Thymine. Thymidine + Orthophosphate <=> Thymine + 2-Deoxy-D-ribose 1-phosphate (R01570, EC 2.4.2.2). Catalysed by pyrimidine-nucleoside phosphorylase: deoA; purine/pyrimidine-nucleoside phosphorylase: PSTEL_07025.
  Adenosine <=> Adenine. Adenosine + Orthophosphate <=> Adenine + alpha-D-Ribose 1-phosphate (R01561, EC 2.4.2.1). Catalysed by purine-nucleoside phosphorylase: PSTEL_17975, PSTEL_17980; purine-nucleoside phosphorylase: PSTEL_18815; purine-nucleoside/S-methyl-5'-thioadenosine phosphorylase / adenosine deaminase: PSTEL_19420; purine/pyrimidine-nucleoside phosphorylase: PSTEL_07025.
  Xanthine => Xanthosine 5'-phosphate. Xanthosine 5'-phosphate + Diphosphate <=> Xanthine + 5-Phospho-alpha-D-ribose 1-diphosphate (R02142, EC 2.4.2.22, 2.4.2.8). Catalysed by hypoxanthine phosphoribosyltransferase: PSTEL_00300; xanthine phosphoribosyltransferase: PSTEL_02865, PSTEL_11185, PSTEL_26110.
  Xanthosine 5'-phosphate => Xanthosine. Xanthosine 5'-phosphate + H2O <=> Xanthosine + Orthophosphate (R02719, EC 3.1.3.5). Catalysed by 5'-nucleotidase: PSTEL_09815; 2',3'-cyclic-nucleotide 2'-phosphodiesterase / 3'-nucleotidase / 5'-nucleotidase: PSTEL_08495.
  Xanthosine <=> Xanthine. Xanthosine + Orthophosphate <=> Xanthine + alpha-D-Ribose 1-phosphate (R02297, EC 2.4.2.1). Catalysed by purine-nucleoside phosphorylase: PSTEL_17975, PSTEL_17980; purine-nucleoside phosphorylase: PSTEL_18815; purine/pyrimidine-nucleoside phosphorylase: PSTEL_07025.
  ATP => dATP. ATP + Formate <=> dATP + CO2 + H2O (R11634, EC 1.1.98.6). Catalysed by ribonucleoside-triphosphate reductase (formate): PSTEL_02565.
  GTP => dGTP. GTP + Formate <=> dGTP + CO2 + H2O (R11633, EC 1.1.98.6). Catalysed by ribonucleoside-triphosphate reductase (formate): PSTEL_02565.
  UTP => dUTP. UTP + Formate <=> dUTP + CO2 + H2O (R11635, EC 1.1.98.6). Catalysed by ribonucleoside-triphosphate reductase (formate): PSTEL_02565.
  CTP => dCTP. CTP + Formate <=> dCTP + CO2 + H2O (R11636, EC 1.1.98.6). Catalysed by ribonucleoside-triphosphate reductase (formate): PSTEL_02565.
  XTP => Xanthosine 5'-phosphate. XTP + H2O <=> Xanthosine 5'-phosphate + Diphosphate (R02720, EC 3.6.1.66). Catalysed by XTP/dITP diphosphohydrolase: PSTEL_20865.
  dIDP <=> dITP. ATP + dIDP <=> ADP + dITP (R03530, EC 2.7.4.6). Catalysed by nucleoside-diphosphate kinase: PSTEL_17500.
  dITP => 2'-Deoxyinosine 5'-phosphate. dITP + H2O <=> 2'-Deoxyinosine 5'-phosphate + Diphosphate (R03531, EC 3.6.1.66). Catalysed by XTP/dITP diphosphohydrolase: PSTEL_20865.
  2'-Deoxyinosine 5'-phosphate => Deoxyinosine. 2'-Deoxyinosine 5'-phosphate + H2O <=> Deoxyinosine + Orthophosphate (R12958, EC 3.1.3.5). Catalysed by 5'-nucleotidase: PSTEL_09815; 2',3'-cyclic-nucleotide 2'-phosphodiesterase / 3'-nucleotidase / 5'-nucleotidase: PSTEL_08495.
  Deoxyinosine <=> Hypoxanthine. Deoxyinosine + Orthophosphate <=> Hypoxanthine + 2-Deoxy-D-ribose 1-phosphate (R02748, EC 2.4.2.1). Catalysed by purine-nucleoside phosphorylase: PSTEL_17975, PSTEL_17980; purine-nucleoside phosphorylase: PSTEL_18815.
  IDP <=> ITP. ATP + IDP <=> ADP + ITP (R00722, EC 2.7.4.6). Catalysed by nucleoside-diphosphate kinase: PSTEL_17500.
  dAMP <=> dADP. ATP + dAMP <=> ADP + dADP (R01547, EC 2.7.4.3). Catalysed by adenylate kinase: PSTEL_24030.
  dAMP => Deoxyadenosine. dAMP + H2O <=> Deoxyadenosine + Orthophosphate (R02088, EC 3.1.3.5). Catalysed by 5'-nucleotidase: PSTEL_09815; 2',3'-cyclic-nucleotide 2'-phosphodiesterase / 3'-nucleotidase / 5'-nucleotidase: PSTEL_08495.
  Deoxyadenosine => dAMP. ATP + Deoxyadenosine <=> ADP + dAMP (R02089, EC 2.7.1.76). Catalysed by deoxyadenosine/deoxycytidine kinase: PSTEL_10655.
  Deoxyadenosine <=> Adenine. Deoxyadenosine + Orthophosphate <=> Adenine + 2-Deoxy-D-ribose 1-phosphate (R02557, EC 2.4.2.1). Catalysed by purine-nucleoside phosphorylase: PSTEL_17975, PSTEL_17980; purine-nucleoside phosphorylase: PSTEL_18815.

Name of this pathway: Nucleotide metabolism - Paenibacillus stellifer
KEGG pathway pste01232
Class: Pathway map

Modules complete in this genome
  Adenine ribonucleotide biosynthesis, IMP => ADP,ATP (M00049)
  Guanine ribonucleotide biosynthesis, IMP => GDP,GTP (M00050)
  Pyrimidine ribonucleotide biosynthesis, UMP => UDP/UTP,CDP/CTP (M00052)
  Deoxyribonucleotide biosynthesis, ADP/GDP/CDP/UDP => dATP/dGTP/dCTP/dUTP (M00053)
  Pyrimidine deoxyribonucleotide biosynthesis, UDP => dTTP (M00938)
